Methionine and cysteine metabolism in Escherichia coli 2756500
Subsystem of AGORA2 Escherichia coli 2756500, a genome-scale metabolic model of Escherichia coli 2756500, version 2.01. It holds 29 reactions and 39 genes.

- L-homoserine + Succinyl-CoA -> CoA + O-Succinyl-L-homoserine in the cytosol. homoserine O-succinyltransferase (EC 2.3.1.46), encoded by 1116012.3.4739.peg.
- L-cysteine + O-Succinyl-L-homoserine <-> L-cystathionine + H+ + Succinate in the cytosol. O-succinylhomoserine lyase reversible (EC 4.2.99.9), encoded by EC2756500_RS23925 or WP_004005315.1.
- L-cystathionine + H2O -> L-homocysteine + Ammonium + Pyruvate in the cytosol. cystathionine b-lyase (EC 4.4.1.8), encoded by 1116012.3.3692_18.peg.
- S-Adenosyl-L-homocysteine + H2O <-> Adenosine + L-homocysteine in the cytosol. Adenosylhomocysteinase (EC 3.3.1.1), encoded by WP_001729667.1.
- L-homocysteine + L-serine -> L-cystathionine + H2O in the cytosol. Cystathionine Beta-Synthase (EC 4.2.1.22), encoded by 1116012.3.2890_5.peg.
- 5-Methyltetrahydrofolate + L-homocysteine -> H+ + L-methionine + 5,6,7,8-Tetrahydrofolate in the cytosol. Methionine Synthase (EC 2.1.1.13), encoded by 1116012.3.4747.peg.
- ATP + H2O + L-methionine -> S-Adenosyl-L-methionine + phosphate + Diphosphate in the cytosol. Methionine Adenosyltransferase (EC 2.5.1.6), encoded by EC2756500_RS28285 or EC2756500_RS17650.
- 5 Methyltetrahydropteroyltri L glutamate + S-Adenosyl-L-homocysteine + H+ <-> S-Adenosyl-L-methionine + Tetrahydropteroyltri L glutamate in the cytosol. Methyltransferase (EC 2.1.1.-), encoded by WP_004005203.1 or EC2756500_RS23315.
- S-Adenosyl-L-methionine + (S)-Coclaurine <-> S-Adenosyl-L-homocysteine + H+ + (S)-N-Methylcoclaurine in the cytosol. S-adenosyl-L-methionine:(S)-coclaurine-N-methyltransferase, encoded by WP_001286566.1 or EC2756500_RS09440.
- S-Adenosyl-L-homocysteine + H2O <-> Adenine + S-Ribosyl-L-homocysteine in the cytosol. S-adenosylhomocysteine nucleosidase reversible (EC 3.2.2.9), encoded by EC2756500_RS02220 and EC2756500_RS02220.
- S-Ribosyl-L-homocysteine -> 4,5-dihydroxy-2,3-pentanedione + L-homocysteine in the cytosol. S-ribosylhomocysteine cleavage enzyme (EC 4.4.1.21), encoded by WP_001130211.1 or EC2756500_RS16145.
- 5 Methyltetrahydropteroyltri L glutamate + L-homocysteine -> L-methionine + Tetrahydropteroyltri L glutamate in the cytosol. 5 methyltetrahydropteroyltriglutamate homocysteine S methyltransferase (EC 2.1.1.14), encoded by 1116012.3.4557_18.peg.
- H2O + L-methionine -> 2-Oxobutanoate + Methanethiol + Ammonium in the cytosol. methionine g lyase (EC 4.4.1.11), encoded by EC2756500_RS11845.
- H2O + O-Succinyl-L-homoserine <-> 2-Oxobutanoate + H+ + Ammonium + Succinate in the cytosol. O-succinylhomoserine lyase (elimination), reversible (EC 4.2.99.9), encoded by EC2756500_RS23925 or WP_004005315.1.
- L-methionine <-> 2-Aminobut-2-enoate + Methanethiol in the cytosol. L-methionine methanethiol-lyase, encoded by EC2756500_RS11845.
- L-Methionine Sulfoxide + Reduced thioredoxin <-> H2O + L-methionine + Oxidized thioredoxin in the cytosol. L-methionine-S-oxide reductase, reversible (EC 1.8.4.13, 1.8.4.14), encoded by EC2756500_RS25495.
- O-Acetyl-L-serine + Reduced thioredoxin + thiosulfate(2-) <-> Acetate + L-cysteine + H+ + Sulfite + Oxidized thioredoxin in the cytosol. cysteine synthase (Thiosulfate) (EC 2.5.1.47), encoded by EC2756500_RS14790.
- L-cysteine + H2O -> Hydrogen sulfide + Ammonium + Pyruvate in the cytosol. Cysteine Desulfhydrase (EC 4.4.1.1), encoded by EC2756500_RS18860 or WP_001388432.1.
- O-Acetyl-L-serine + Hydrogen sulfide -> Acetate + L-cysteine + H+ in the cytosol. cysteine synthase (EC 2.5.1.47), encoded by 1116012.3.2890_5.peg.
- O-Acetyl-L-homoserine + L-cysteine -> Acetate + L-cystathionine + H+ in the cytosol. O-Acetyl-L-homoserine succinate-lyase (adding cysteine) (EC 2.5.1.48), encoded by 1116012.3.4677.peg.
- 3-Sulfolactate <-> H+ + Pyruvate + Sulfite in the cytosol. 3-sulfolactate bisulfite-lyase, encoded by WP_001237796.1 or EC2756500_RS10090.
- 3-mercaptopyruvate + Sulfite -> Pyruvate + thiosulfate(2-) in the cytosol. 3-Mercaptopyruvate:Cyanide Sulfurtransferase (EC 2.8.1.2), encoded by EC2756500_RS05335 or WP_000951213.1.
- 3 S-Adenosyl-L-methionine <-> 3 5-Methylthioadenosine + 4 H+ + Nicotianamine in the cytosol. S-adenosyl-L-methionine:S-adenosyl-L-methionine 3-amino-3-carboxypropyltransferase, encoded by EC2756500_RS14790.
- 3-Mercaptolactate + NAD+ <-> H+ + 3-mercaptopyruvate + NADH in the cytosol. 3-Mercaptolactate:NAD+ Oxidoreductase (EC 1.1.1.27), encoded by EC2756500_RS22170.
- hydrogen cyanide + 3-mercaptopyruvate -> H+ + Pyruvate + thiocyanate in the cytosol. 3-Mercaptopyruvate Sulfurtransferase (EC 2.8.1.2), encoded by WP_000951213.1 or EC2756500_RS05335.
- Phosphoadenosine phosphosulfate + Reduced thioredoxin -> 2 H+ + adenosine 3,5-bismonophosphate(4-) + Sulfite + Oxidized thioredoxin in the cytosol. RE3009C, encoded by (unknown gene and (EC2756500_RS16560 or EC2756500_RS28010)) or (WP_000213028.1 or WP_000526492.1).
- Acetyl-CoA + L-serine -> O-Acetyl-L-serine + CoA in the cytosol. Serine acetyltransferase (EC 2.3.1.30), encoded by 1116012.3.4339_1.peg or 1116012.3.611_4.peg.
- 2-keto-4-methylthiobutyrate + L-glutamate -> 2-Oxoglutarate + L-methionine in the cytosol. 2-keto-4-methylthiobutyrate transamination (EC 2.6.1.5, 2.6.1.57), encoded by EC2756500_RS04440.
- L-serine -> Ammonium + Pyruvate in the cytosol. L-Serine Ammonia-Lyase Ec:4.3.1.17, encoded by WP_000624298.1 or ((EC2756500_RS16740 or EC2756500_RS11445 or EC2756500_RS19520) and (EC2756500_RS16740 or EC2756500_RS11445 or EC2756500_RS19520)).